2702.493 (emmamglass/bacterialvaginosis_interactions), a genome-scale metabolic model of Gardnerella vaginalis: subsystems with one or two reactions
The model file names no subsystems; reactions are grouped by the subsystem or pathway that their identifiers have in BiGG, VMH, KEGG or MetaCyc, so a group may be only a fragment of its pathway.
The model names genes by KEGG entries, such as bbp:BBPR_0482. These are probably homologs, not this organism's own genes.

lactose degradation II
1. 3-Ketolactose Hydrolase (rxn38162_c), EC 3.2.1.23
   H2O + 3-Ketolactose <-> beta-D-Glucose + 3-Keto-beta-D-galactose  (cytosol)
   Genes: bbp:BBPR_0482 or nao:Y958_30200

molybdenum cofactor biosynthesis
1. Adenylyl-Molybdopterin:Molybdate Molybdate Transferase (Amp-Forming) (rxn16583_c), EC 2.10.1.1
   Molybdate + 5'-O-{[({[(5aR,8R,9aR)-2-amino-4-oxo-6-sulfanyl-7-sulfido-3,5,5a,8,9a,10-hexahydro-4H-pyrano[3,2-g]pteridin-8-yl]methoxy}phosphinato)oxy]phosphinato}adenosine + H+ <-> Mo-molybdopterin + H2O + AMP  (cytosol)
   Genes: iva:Isova_2221 or aai:AARI_04680

N-Glycan biosynthesis
1. GDPmannose:dolichyl-phosphate O-beta-D-mannosyltransferase (rxn05918_c), EC 2.4.1.83
   GDP-mannose + Dolichyl phosphate + H+ <-> Dolichyl phosphate D-mannose + GDP  (cytosol)
   Genes: nph:NP_4658A or dti:Desti_4859

Nitrogen metabolism
1. ATP:carbamate phosphotransferase (rxn01016_c), EC 2.7.2.2
   Carbamate + ATP <-> ADP + Carbamoylphosphate  (cytosol)
   Genes: haxi:HAALTHF_04080n or gvh:HMPREF9231_0807 or gvg:HMPREF0421_20758
2. reduced ferredoxin:dinitrogen oxidoreductase (ATP-hydrolysing) (rxn06874_c), EC 1.18.6.1
   N2 + 16 H2O + 16 ATP + 8 Reducedferredoxin <-> H2 + 16 ADP + 16 Phosphate + 2 NH3 + 6 H+ + 8 Oxidizedferredoxin  (cytosol)
   Genes: ehl:EHLA_0587

Histidine metabolism
1. 5-Amino-2-oxopentanoate:2-oxoglutarate aminotransferase (rxn38148_c), EC 2.6.1.9
   imidazole acetol-phosphate + L-Glutamate <-> L-histidinol-phosphate + 2-Oxoglutarate  (cytosol)
   Genes: gvh:HMPREF9231_0222

S-methyl-5'-thioadenosine degradation III
1. S-Methyl-5'-Thioadenosine Amidohydrolase (rxn16503_c), EC 3.5.4.31
   H2O + H+ + 5-Methylthioadenosine <-> 5'-Deoxy-5'-methylthioinosine + NH3  (cytosol)
   Genes: mew:MSWAN_0085

cyanate degradation
1. Carbonic acid hydro-lyase (rxn37640_c), EC 4.2.1.1
   H+ + H2CO3 <-> H2O + CO2  (cytosol)
   Genes: gvh:HMPREF9231_0030

Ascorbate and aldarate metabolism
1. rxn07486 (rxn07486_c), EC 2.7.1.69
   L-Ascorbate + Protein N-pros-phosphohistidine <-> L-Ascorbate 6-phosphate + Protein histidine  (cytosol)
   Genes: gvh:HMPREF9231_0676

Citrate cycle (TCA cycle)
1. Complex_II (rxn30643_c), EC 1.3.5.1
   Succinate + Q <-> QH2 + Fumarate  (cytosol)
   Genes: gvg:HMPREF0421_20564 or gvh:HMPREF9231_0611
2. Fumarate Hydratase (rxn33856_c), EC 4.2.1.2
   L-Malate <-> H2O + Fumarate  (cytosol)
   Genes: ccv:CCV52592_0433

Tryptophan metabolism
1. Acetyl-CoA:aralkylamine N-acetyltransferase (rxn02084_c), EC 2.3.1.87
   Serotonin + Acetyl-CoA -> N-Acetylserotonin + CoA + H+  (cytosol)
   Genes: sff:FOB90_08355
2. Indole Acetamide Hydrolase (rxn38702_c), EC 3.5.1.4
   Indole-3-acetamide + H2O -> Indoleacetate + NH3  (cytosol)
   Genes: lagg:B0E33_10030

D-Alanine metabolism
1. ALAR (rxn38030_c), EC 5.1.1.1
   L-Alanine <-> D-Alanine  (cytosol)
   Genes: gvg:HMPREF0421_20911 or rrs:RoseRS_2559
2. ALAALAr (rxn38070_c), EC 6.3.2.4
   2 D-Alanine + ATP -> Ala-Ala + ADP + Phosphate + H+  (cytosol)
   Genes: gva:HMPREF0424_1233

Carbon fixation in photosynthetic organisms
1. D-fructose-6-phosphate D-erythrose-4-phosphate-lyase (adding phosphate, acetyl-phosphate-forming) (rxn15060_c), EC 4.1.2.22
   6-O-phosphonato-beta-D-fructofuranose + Phosphate -> Acetylphosphate + D-Erythrose4-phosphate + H2O  (cytosol)
   Genes: gva:HMPREF0424_0625
2. Sedoheptulose 1,7-Bisphosphate D-Glyceraldehyde-3-Phosphate-Lyase (rxn31868_c), EC 4.1.2.-, 4.1.2.13
   Glycerone-phosphate + D-Erythrose4-phosphate <-> Sedoheptulose 1,7-bisphosphate  (cytosol)
   Genes: gvg:HMPREF0421_20056

Chloroalkane and chloroalkene degradation
1. cis-3-Chloro-2-propene-1-ol:NAD+ oxidoreductase (rxn14089_c), EC 1.1.1.1
   cis-3-Chloro-2-propene-1-ol + NAD <-> cis-3-Chloroallyl aldehyde + NADH + H+  (cytosol)
   Genes: gvh:HMPREF9231_0240 or gvg:HMPREF0421_20841
2. Reduced Ferredoxin:Acetylene Oxidoreductase (Atp-Hydrolysing) (rxn06926_c), EC 1.18.6.1
   Ethyne + H2O + ATP + H+ + Reducedferredoxin <-> Ethylene + ADP + Phosphate + Oxidizedferredoxin  (cytosol)
   Genes: ehl:EHLA_0587

Naphthalene degradation
1. Alcohol:Nad+ Oxidoreductase (rxn31891_c), EC 1.1.1.1
   (2-Naphthyl)methanol + NAD <-> 2-Naphthaldehyde + NADH + H+  (cytosol)
   Genes: gvh:HMPREF9231_0240 or gvg:HMPREF0421_20841
2. 1-Hydroxymethylnaphthalene:Nad+ Oxidoreductase (rxn04726_c), EC 1.1.1.1
   1-Naphthalenemethanol + NAD <-> 1-Naphthaldehyde + NADH + H+  (cytosol)
   Genes: gvh:HMPREF9231_0240 or gvg:HMPREF0421_20841

Fatty Acid Degradation
1. primary_alcohol:NAD+ oxidoreductase (rxn05871_c), EC 1.1.1.1, 1.1.1.71
   1-Alcohol + NAD <-> RCHO + NADH + H+  (cytosol)
   Genes: gvh:HMPREF9231_0240 or gvg:HMPREF0421_20841
2. Acetyl-Coa C-Acyltransferase, Putative / 3-Ketoacyl-Coa Thiolase, Putative (rxn31210_c), EC 2.3.1.9
   2 Acetyl-CoA <-> Acetoacetyl-CoA + CoA  (cytosol)
   Genes: gvg:HMPREF0421_21107

Butanoate metabolism
1. butanal dehydrogenase (rxn34627_c), EC 1.2.1.10, 1.2.1.57, 1.2.1.87
   Butanal + NAD + CoA <-> Butyryl-CoA + NADH + H+  (cytosol)
   Genes: gvh:HMPREF9231_0240
2. 4-Hydroxybutanoate:NAD+ oxidoreductase (rxn38972_c), EC 1.1.1.61, 1.2.1.16
   4-Oxobutanoate + NADH + H+ <-> 4-Hydroxybutanoate + NAD  (cytosol)
   Genes: gvh:HMPREF9231_0570

Styrene degradation
1. Acrylamidase (rxn38278_c), EC 3.5.1.4
   Acrylamide + H2O -> Acrylate + NH3  (cytosol)
   Genes: lagg:B0E33_10030

Retinol metabolism
1. Retinol Dehydrogenase (rxn32074_c), EC 1.1.1.1, 1.1.1.105
   Retinol + NAD <-> Retinal + NADH + H+  (cytosol)
   Genes: gvg:HMPREF0421_20841

Pentose and glucuronate interconversions
1. GALU (rxn38117_c), EC 2.7.7.9
   UTP + Glucose-1-phosphate <-> PPi + UDP-glucose  (cytosol)
   Genes: gvh:HMPREF9231_0746
2. 2-Dehydro-3-Deoxy-D-Pentonate Glycolaldehyde-Lyase (Pyruvate-Forming) (rxn01306_c), EC 4.1.2.28
   2-Dehydro-3-deoxy-D-xylonate <-> Pyruvate + Glycolaldehyde  (cytosol)
   Genes: gvh:HMPREF9231_0874 or add:HUW48_09365

Glycosphingolipid biosynthesis - ganglio series
1. N-Acetyl-D-galactosaminyl-(N-acetylneuraminyl)-D-galactosyl-D- glucosylceramide N-acetylhexosaminohydrolase (rxn15478_c), EC 3.2.1.52
   GM2 + H2O <-> N-Acetyl-beta-D-galactosamine + GM3  (cytosol)
   Genes: gdj:Gdia_1396

Fatty acid elongation
1. Acetyl-Coa C-Acyltransferase, Putative / 3-Ketoacyl-Coa Thiolase, Putative (rxn19980_c), EC 2.3.1.16, 2.3.1.9
   Acetyl-CoA + Butyryl-CoA <-> 3-Oxohexanoyl-CoA + CoA  (cytosol)
   Genes: gvg:HMPREF0421_21107

enterobacterial common antigen biosynthesis
1. Udp-N-Acetyl-D-Glucosamine:Undecaprenyl-Phosphate N-Acetyl-D-Glucosamine Phosphotransferase (rxn08040_c), EC 2.7.8.33
   Undecaprenylphosphate + UDP-N-acetylglucosamine <-> Undecaprenyl diphospho N-acetyl-glucosamine + UMP  (cytosol)
   Genes: gvg:HMPREF0421_20944

Limonene and pinene degradation
1. 4-isopropenyl-7-methyloxepan-2-one lactonohydrolase (rxn14136_c), EC 3.1.1.83
   (4S,7R)-4-Isopropenyl-7-methyl-2-oxo-oxepanone + H2O -> (3S)-6-Hydroxy-3-isopropenyl-heptanoate + H+  (cytosol)
   Genes: lmoi:VV02_08280

Caprolactam degradation
1. epsilon-Caprolactone lactonohydrolase (rxn02663_c), EC 3.1.1.-, 3.1.1.17
   2-Oxepanone + H2O -> 6-Hydroxyhexanoate + H+  (cytosol)
   Genes: lmoi:VV02_08280

Sulfur metabolism
1. alkanesulfonate, reduced-FMN:oxygen oxidoreductase (rxn07204_c), EC 1.14.14.5
   Alkanesulfonate + FMNH2 + O2 <-> Sulfite + H2O + FMN + RCHO  (cytosol)
   Genes: pam:PANA_1376

Cyanoamino acid metabolism
1. (R)-Prunasin beta-D-glucohydrolase (rxn15343_c), EC 3.2.1.118
   H2O + (R)-Prunasin <-> Mandelonitrile + ALPHA-D-GLUCOSE  (cytosol)
   Genes: now:GBF35_11770
2. amygdalin beta-glucosidase (rxn15387_c), EC 3.2.1.117
   (R)-Prunasin + ALPHA-D-GLUCOSE <-> (R)-Amygdalin + H2O  (cytosol)
   Genes: now:GBF35_11770

Phenylpropanoid biosynthesis
1. Beta-D-Glucosyl-2-Coumarinate Glucohydrolase (rxn33569_c), EC 3.2.1.21
   beta-D-Glucosyl-2-coumarinate + H2O <-> 2-Coumarinate + beta-D-Glucose  (cytosol)
   Genes: now:GBF35_11770

Synthesis and degradation of ketone bodies
1. Hydroxymethylglutaryl Coa Synthase, Mitochondrial (rxn30395_c), EC 2.3.3.10, 4.1.3.5
   H2O + Acetyl-CoA + Acetoacetyl-CoA -> CoA + H+ + HMG-CoA  (cytosol)
   Genes: gvh:HMPREF9231_0430

Inositol phosphate metabolism
1. 1D-myo-Inositol 1-phosphate phosphohydrolase (rxn30897_c), EC 3.1.3.25
   Inositol 1-phosphate + H2O -> L-Inositol + Phosphate  (cytosol)
   Genes: gvg:HMPREF0421_20796
2. 1D-myo-Inositol 4-phosphate phosphohydrolase (rxn28169_c), EC 3.1.3.25
   Inositol 4-phosphate + H2O -> Phosphate + L-Inositol  (cytosol)
   Genes: gvg:HMPREF0421_20796

Butirosin and neomycin biosynthesis
1. FMN reductase (rxn13939_c), EC 1.5.1.-, 1.5.1.29, 1.5.1.38
   NADPH + FMN + H+ <-> NADP + FMNH2  (cytosol)
   Genes: gvh:HMPREF9231_0112

Glutathione metabolism
1. Cytosol Aminopeptidase (rxn31689_c), EC 3.4.11.1, 3.4.11.2, 3.4.11.23
   R-S-Cysteinylglycine + H2O <-> R-S-Alanine + Glycine  (cytosol)
   Genes: gvg:HMPREF0421_21190
2. L-cysteinylglycine dipeptidase (rxn32991_c), EC 3.4.11.1, 3.4.11.2, 3.4.11.23
   Cys-Gly + H2O <-> L-Cysteine + Glycine  (cytosol)
   Genes: gvg:HMPREF0421_21190

Aminoacyl-tRNA biosynthesis
1. Glu-Trna(Gln):L-Glutamine Amido-Ligase(Adp-Forming) (rxn10534_c), EC 6.3.5.7
   Glu-tRNA(Gln) + H2O + ATP + L-Glutamine <-> Gln-tRNA(Gln) + ADP + Phosphate + L-Glutamate + H+  (cytosol)
   Genes: gva:HMPREF0424_0106
2. Asp-tRNA(Asn):L-glutamine amido-ligase (ADP-forming) (rxn11595_c), EC 6.3.5.6
   Asn-tRNA(Asn) + ADP + Phosphate + L-Glutamate + 2 H+ <-> Asp-tRNA(Asn) + H2O + ATP + L-Glutamine  (cytosol)
   Genes: gva:HMPREF0424_0106

Biotin metabolism
1. Biotin:CoA ligase (AMP-forming) (rxn00792_c), EC 6.2.1.11, 6.3.4.10, 6.3.4.11
   BIOT + ATP -> Biotinyl-5-AMP + PPi  (cytosol)
   Genes: gvh:HMPREF9231_1192 or dga:DEGR_01000
2. Biotinyl-5'-AMP:apo-[carboxylase] ligase (AMP-forming) (rxn06864_c), EC 6.3.4.10, 6.3.4.11, 6.3.4.15
   Apo-[carboxylase] + Biotinyl-5-AMP <-> AMP + 2 H+ + Holo-[carboxylase]  (cytosol)
   Genes: gvh:HMPREF9231_1192 or dga:DEGR_01000

superpathway of seleno-compound metabolism
1. O3-Acetyl-L-serine acetate-lyase (adding hydrogen sulfide) (rxn35480_c), EC 2.5.1.47
   O-Acetyl-L-serine + Selenide <-> Selenocysteine + Acetate  (cytosol)
   Genes: pfla:Pflav_073950

pyridoxal 5'-phosphate biosynthesis II
1. Pyridoxal 5'-Phosphate Synthase (Glutamine Hydrolyzing) (rxn21635_c), EC 4.3.3.6
   L-Glutamine + ribose-5-phosphate + Glyceraldehyde3-phosphate -> Pyridoxal phosphate + 3 H2O + Phosphate + L-Glutamate + H+  (cytosol)

Stilbenoid, diarylheptanoid and gingerol biosynthesis
1. Malonyl-CoA:4-coumaroyl-CoA malonyltransferase (cyclizing) (rxn01180_c), EC 2.3.1.95
   4-Coumaroyl-CoA + 3 H+ + 3 Malonyl-CoA -> Resveratrol + 4 CoA + 4 CO2  (cytosol)

poly(ribitol phosphate) wall teichoic acid biosynthesis I (B. subtilis)
1. Udp-N-Acetyl-D-Mannosamine:N-Acetyl-Beta-D-Glucosaminyldiphosphoundecaprenol Beta-1,4-N-Acetylmannosaminyltransferase (rxn03852_c), EC 2.4.1.187
   UDP-N-acetyl-D-mannosamine + Undecaprenyl diphospho N-acetyl-glucosamine <-> N-Acetyl-beta-D-mannosaminyl-1,4-N-acetyl-D- glucosaminyldiphosphoundecaprenol + UDP  (cytosol)

assimilatory sulfate reduction II
1. SULFITE-REDUCTASE-FERREDOXIN-RXN (rxn27266_c), EC 1.8.7.1
   6 Oxidized-ferredoxins + 3 H2O + H2S <-> 6 Reduced-ferredoxins + 6 H+ + Sulfite  (cytosol)

Toluene degradation
1. 4-Hydroxybenzaldehyde:NADP+ oxidoreductase (rxn00958_c), EC 1.2.1.7
   p-Hydroxybenzaldehyde + H2O + NADP <-> NADPH + 2 H+ + 4-Hydroxybenzoate  (cytosol)

superpathway of phospholipid biosynthesis I (bacteria)
1. Acyl-Coa:Sn-Glycerol-3-Phosphate 1-O-Acyltransferase (rxn10204_c), EC 2.3.1.15
   strcoa + Glycerol-3-phosphate <-> 1-octadecanoyl-sn-glycerol 3-phosphate + CoA  (cytosol)

Flavonoid biosynthesis
1. Malonyl-CoA:4-Coumaroyl-CoA malonyltransferase(cyclizing) (rxn01179_c), EC 2.3.1.74
   2 H+ + 3 Malonyl-CoA + 4-Coumaroyl-CoA -> Isosalipurpol + 4 CoA + 3 CO2  (cytosol)

Benzoate degradation
1. 3,4-Dihydroxybenzoate Carboxy-Lyase (Catechol-Forming) (rxn00593_c), EC 4.1.1.63
   Protocatechuate + H+ -> Catechol + CO2  (cytosol)

4-aminophenol degradation
1. benzene-1,4-diol synthase (rxn42899_c), EC 3.5.4.-
   H2O + H+ + p-Aminophenol <-> NH3 + Quinol  (cytosol)

superpathway of ergosterol biosynthesis I
1. squalene synthase (rxn23431_c), EC 2.5.1.21
   2 Farnesyldiphosphate + NADH-P-OR-NOP <-> 2 PPi + H+ + Supraene + NAD(P)+  (cytosol)

cellulose degradation I (cellulosome)
1. rxn46555_c
   Cellotetraose + 3 H2O <-> 4 D-Glucose  (cytosol)

resveratrol degradation
1. RXN-11899 (rxn22221_c), EC 1.13.11.-
   O2 + Resveratrol -> Protocatechualdehyde + p-Hydroxybenzaldehyde  (cytosol)

archaetidylserine and archaetidylethanolamine biosynthesis
1. rxn46348_c, EC 1.3.1.101
   (2S)-2,3-bis{[(3R,7R,11R)-3,7,11,15-tetramethylhexadecyl]oxy}propyl phosphate + 8 NAD(P)+ <-> 2,3-Bis-O-(geranylgeranyl)glycerol 1-phosphate + 8 H+ + 8 NADH-P-OR-NOP  (cytosol)
2. rxn45744_c
   16 Oxidized-ferredoxins + (2S)-2,3-bis{[(3R,7R,11R)-3,7,11,15-tetramethylhexadecyl]oxy}propyl phosphate <-> 16 H+ + 2,3-Bis-O-(geranylgeranyl)glycerol 1-phosphate + 16 Reduced-ferredoxins  (cytosol)

pyoverdine I biosynthesis
1. RXN-11126 (rxn21417_c)
   2 N5-formyl-N5-hydroxy-L-ornithine + L-2,4-Diaminobutyrate + L-Glutamate + L-Lysine + L-Arginine + 2 L-Serine + L-Tyrosine + 2 L-Threonine <-> ferribactin + 12 H2O  (cytosol)
2. rxn42091_c
   11 ATP + L-Glutamate + L-Lysine + L-Arginine + 2 L-Serine + L-Tyrosine + 2 L-Threonine + L-2,4-Diaminobutyrate + 2 N5-formyl-N5-hydroxy-L-ornithine <-> H2O + 11 PPi + 11 AMP + 22 H+ + ferribactin  (cytosol)

L-proline biosynthesis II (from arginine)
1. L-Citrulline N5-carbamoyldihydrolase (rxn00465_c), EC 3.5.1.20
   H2O + 2 H+ + Citrulline <-> CO2 + NH3 + Ornithine  (cytosol)

indole-3-acetate degradation
1. Anthranilate Hydroxylase (rxn17066_c), EC 1.14.12.1
   O2 + 3 H+ + Anthranilate + NADH-P-OR-NOP <-> CO2 + NH3 + Catechol + NAD(P)+  (cytosol)

hypotaurine degradation
1. rxn42436_c, EC 2.6.1.77
   Pyruvate + Hypotaurine <-> 2-sulfinoacetaldehyde + L-Alanine  (cytosol)
2. rxn44232_c
   H2O + 2-sulfinoacetaldehyde <-> Acetaldehyde + Sulfite  (cytosol)

sphingolipid recycling and degradation (yeast)
1. DHS-1-P phosphatase (rxn19467_c), EC 3.1.3.-
   H2O + Sphinganine 1-phosphate -> DIHYDRO-SPHINGOSINE + Phosphate  (cytosol)

L-methionine biosynthesis IV (archaea)
1. rxn41427_c, EC 2.8.1.m
   3 H+ + H2S + L-Aspartate4-semialdehyde + 2 Reduced-ferredoxins <-> H2O + Homocysteine + 2 Oxidized-ferredoxins  (cytosol)

hydrogen sulfide biosynthesis I
1. RXN0-6945 (rxn26463_c)
   H+ + Mercaptopyruvate <-> Pyruvate + H2S  (cytosol)

iron reduction and absorption
1. RXN-9458.ce (rxn25583_c)
   2 Fe2+ [extracellular] <-> 2 Fe2+ [cytosol]

1,3-propanediol biosynthesis (engineered)
1. D-glucose transport in via proton symport (rxn05573_c)
   D-Glucose [extracellular] + H+ [extracellular] <-> D-Glucose [cytosol] + H+ [cytosol]

hydrogen production I
1. bifurcating [FeFe] hydrogenase (rxn22535_c), EC 1.12.1.4
   NAD + 2 H2 + 2 Oxidized-ferredoxins <-> NADH + 3 H+ + 2 Reduced-ferredoxins  (cytosol)